Peptide metabolism in Streptococcus salivarius 57 I
Subsystem of AGORA2 Streptococcus salivarius 57 I, a genome-scale metabolic model of Streptococcus salivarius 57 I, version 2.01. It holds 18 reactions and 2 genes.

reaction | equation | compartment | EC | gene rule | PMID
Hydrolysis of L-alanyl-L-aspartate | L-alanyl-L-aspartate + Water ⇌ L-alanine + L-aspartate | cytosol | 3.4.11.23 | Streptococcus_salivarius_57_I__.RAST.CDS.463 or Streptococcus_salivarius_57_I__.RAST.CDS.263 | -
Hydrolysis of L-alanyl-L-glutamine | L-alanyl-L-glutamine + Water ⇌ L-alanine + L-glutamine | cytosol | 3.4.11.23 | Streptococcus_salivarius_57_I__.RAST.CDS.463 or Streptococcus_salivarius_57_I__.RAST.CDS.263 | -
Hydrolysis of L-alanyl-L-glutamate | L-alanyl-L-glutamate + Water ⇌ L-alanine + L-glutamate | cytosol | 3.4.11.23 | Streptococcus_salivarius_57_I__.RAST.CDS.463 or Streptococcus_salivarius_57_I__.RAST.CDS.263 | -
Hydrolysis of L-alanylglycine | L-alanylglycine + Water ⇌ L-alanine + Glycine | cytosol | 3.4.11.23 | Streptococcus_salivarius_57_I__.RAST.CDS.463 or Streptococcus_salivarius_57_I__.RAST.CDS.263 | -
Hydrolysis of L-alanyl-L-histidine | L-alanyl-L-histidine + Water ⇌ L-alanine + L-histidine | cytosol | 3.4.11.23 | Streptococcus_salivarius_57_I__.RAST.CDS.463 or Streptococcus_salivarius_57_I__.RAST.CDS.263 | -
Hydrolysis of L-alanyl-L-leucine | L-alanyl-L-leucine + Water ⇌ L-alanine + L-leucine | cytosol | 3.4.11.23 | Streptococcus_salivarius_57_I__.RAST.CDS.463 or Streptococcus_salivarius_57_I__.RAST.CDS.263 | -
Hydrolysis of L-alanyl-L-threonine | L-alanyl-L-threonine + Water ⇌ L-alanine + L-threonine | cytosol | 3.4.11.23 | Streptococcus_salivarius_57_I__.RAST.CDS.463 or Streptococcus_salivarius_57_I__.RAST.CDS.263 | -
Hydrolysis of L-methionyl-L-alanine | Water + L-methionyl-L-alanine ⇌ L-alanine + L-methionine | cytosol | 3.4.11.23 | Streptococcus_salivarius_57_I__.RAST.CDS.463 or Streptococcus_salivarius_57_I__.RAST.CDS.263 | -
Hydrolysis of Glycyl-L-methionine | Glycyl-L-methionine + Water ⇌ Glycine + L-methionine | cytosol | 3.4.11.23 | Streptococcus_salivarius_57_I__.RAST.CDS.463 or Streptococcus_salivarius_57_I__.RAST.CDS.263 | -
Hydrolysis of Glycyl-L-asparagine | Glycyl-L-asparagine + Water ⇌ L-asparagine + Glycine | cytosol | 3.4.11.23 | Streptococcus_salivarius_57_I__.RAST.CDS.463 or Streptococcus_salivarius_57_I__.RAST.CDS.263 | -
Hydrolysis of Glycyl-L-aspartate | Glycyl-L-aspartate + Water ⇌ L-aspartate + Glycine | cytosol | 3.4.11.23 | Streptococcus_salivarius_57_I__.RAST.CDS.463 or Streptococcus_salivarius_57_I__.RAST.CDS.263 | -
Hydrolysis of Glycyl-L-glutamine | Glycyl-L-glutamine + Water ⇌ L-glutamine + Glycine | cytosol | 3.4.11.23 | Streptococcus_salivarius_57_I__.RAST.CDS.463 or Streptococcus_salivarius_57_I__.RAST.CDS.263 | -
Hydrolysis of Glycyl-L-glutamate | Glycyl-L-glutamate + Water ⇌ L-glutamate + Glycine | cytosol | 3.4.11.23 | Streptococcus_salivarius_57_I__.RAST.CDS.463 or Streptococcus_salivarius_57_I__.RAST.CDS.263 | -
Hydrolysis of Glycylleucine | Glycylleucine + Water ⇌ Glycine + L-leucine | cytosol | 3.4.11.2 | Streptococcus_salivarius_57_I__.RAST.CDS.463 or Streptococcus_salivarius_57_I__.RAST.CDS.263 | -
Hydrolysis of Glycylphenylalanine | Glycylphenylalanine + Water ⇌ Glycine + L-phenylalanine | cytosol | 3.4.11.2 | Streptococcus_salivarius_57_I__.RAST.CDS.463 or Streptococcus_salivarius_57_I__.RAST.CDS.263 | -
Hydrolysis of Prolylglycine | Glycylproline + Water ⇌ Glycine + L-proline | cytosol | 3.4.13.18 | Streptococcus_salivarius_57_I__.RAST.CDS.463 or Streptococcus_salivarius_57_I__.RAST.CDS.263 | -
Hydrolysis of Glycyl-L-tyrosine | Glycyl-L-tyrosine + Water ⇌ Glycine + L-tyrosine | cytosol | 3.4.11.23 | Streptococcus_salivarius_57_I__.RAST.CDS.463 or Streptococcus_salivarius_57_I__.RAST.CDS.263 | -
Gly-Cys aminopeptidase | Gly-Cys + Water → L-cysteine + Glycine | cytosol | - | Streptococcus_salivarius_57_I__.RAST.CDS.463 or Streptococcus_salivarius_57_I__.RAST.CDS.263 | -